No description (dengxiao01/model_contorl): Cofactor and Prosthetic Group Biosynthesis
Organism: Methanocaldococcus jannaschii DSM 2661
24 reactions and 20 genes.
The model file names no subsystems; reactions are grouped by the subsystem or pathway that their identifiers have in BiGG, VMH, KEGG or MetaCyc, so a group may be only a fragment of its pathway.

- molybdopterin + H(+) + ATP ⇌ diphosphate + adenylyl-molybdopterin in the generic compartment 1. mnxr101730 (EC 2.7.7.75), encoded by moaB;MJ0167.
- NADP(+) + H2O ⇌ NAD(+) + phosphate in the generic compartment 1. mnxr101798 (EC 3.1.3.-, 3.1.3.1, 3.1.3.108, 3.1.3.2), encoded by MJ_RS04915.
- H(+) + ADP + NADP(+) ⇌ ATP + NAD(+) in the generic compartment 1. mnxr101882 (EC 2.7.1.23), encoded by MJ_RS04915.
- deamido-NAD(+) + ATP + NH4(+) ⇌ diphosphate + H(+) + AMP + NAD(+) in the generic compartment 1. mnxr188487 (EC 6.3.1.5, 6.3.5.1), encoded by nadE;MJ1352.
- 4-amino-2-methyl-5-(diphosphooxymethyl)pyrimidine + ADP ⇌ 4-amino-2-methyl-5-(phosphooxymethyl)pyrimidine + ATP in the generic compartment 1. mnxr103045 (EC 2.7.4.7), encoded by thiDN;MJ0236.
- 4-amino-2-methyl-5-(phosphooxymethyl)pyrimidine + H(+) + ADP ⇌ 4-amino-5-hydroxymethyl-2-methylpyrimidine + ATP in the generic compartment 1. mnxr188235 (EC 2.7.1.49), encoded by thiDN;MJ0236.
- CO2 + (R)-4'-phosphopantetheine ⇌ H(+) + N-[(R)-4-phosphopantothenoyl]-L-cysteine in the generic compartment 1. mnxr103098 (EC 4.1.1.36), encoded by coaBC;dfp;MJ0913.
- CMP + diphosphate + H(+) + N-[(R)-4-phosphopantothenoyl]-L-cysteine ⇌ CTP + (R)-4'-phosphopantothenate + L-cysteine in the generic compartment 1. mnxr188696 (EC 6.3.2.5), encoded by coaBC;dfp;MJ0913.
- H(+) + quinolinate + phosphate + 2 H2O ⇌ iminosuccinate + dihydroxyacetone phosphate in the generic compartment 1. mnxr103400 (EC 2.5.1.72), encoded by nadA;MJ0407.
- thiamine diphosphate + ADP ⇌ ATP + thiamine phosphate in the generic compartment 1. mnxr104907 (EC 2.7.4.16, 2.7.4.9), encoded by thiL;MJ0028.
- 4-amino-2-methyl-5-(diphosphooxymethyl)pyrimidine + H(+) + 4-methyl-5-(2-phosphooxyethyl)-thiazole ⇌ diphosphate + thiamine phosphate in the generic compartment 1. mnxr188922 (EC 2.5.1.3), encoded by thiDN;MJ0236.
- uroporphyrinogen III + H2O ⇌ hydroxymethylbilane in the generic compartment 1. mnxr105139 (EC 4.2.1.75), encoded by hemD;MJ0994.
- hydroxymethylbilane + 4 NH4(+) ⇌ 4 porphobilinogen + H2O in the generic compartment 1. mnxr100658 (EC 2.5.1.61, 4.3.1.8), encoded by hemC;MJ0569.
- H(+) + porphobilinogen + 2 H2O ⇌ 2 5-aminolevulinate in the generic compartment 1. mnxr103095 (EC 4.2.1.24), encoded by hemB;MJ0643.
- (S)-4-amino-5-oxopentanoate ⇌ 5-aminolevulinate in the generic compartment 1. mnxr99850 (EC 5.4.3.8), encoded by hemL;MJ0603.
- adenosylcob(III)inamide-GDP + alpha-ribazole ⇌ GMP + adenosylcob(III)alamin + H(+) in the generic compartment 1. mnxr152878 (EC 2.7.8.26), encoded by cobS;MJ1438.
- H(+) + ADP + 7-cyano-7-deazaguanine + phosphate + H2O ⇌ ATP + NH4(+) + 7-carboxy-7-deazaguanine in the generic compartment 1. mnxr173887 (EC 6.3.4.20), encoded by queC;MJ1347.
- H(+) + 6-carboxy-5,6,7,8-tetrahydropterin ⇌ NH4(+) + 7-carboxy-7-deazaguanine in the generic compartment 1. mnxr183276 (EC 4.3.99.3), encoded by queE;MJ1645.
- 5-phospho-alpha-D-ribose 1-diphosphate + 2 H(+) + quinolinate ⇌ nicotinate beta-D-ribonucleotide + diphosphate + CO2 in the generic compartment 1. mnxr188515 (EC 2.4.2.19), encoded by nadC;MJ0493.
- adenosylcob(III)inamide-GDP + diphosphate ⇌ GTP + adenosylcob(III)inamide phosphate + H(+) in the generic compartment 1. mnxr190513 (EC 2.7.7.62), encoded by cobY;MJ1117.
- 2 H(+) + 6-carboxy-5,6,7,8-tetrahydropterin + triphosphate + acetaldehyde ⇌ 7,8-dihydroneopterin 3'-triphosphate + H2O in the generic compartment 1. mnxr95095 (EC 4.1.2.50), encoded by queD;MJ1272.
- L-aspartate + H(+) ⇌ CO2 + beta-alanine in the generic compartment 1. mnxr96077 (EC 4.1.1.11, 4.1.1.15), encoded by mfnA;MJ0050.
- diphosphate + 6-carboxyhexanoyl-CoA + AMP ⇌ heptanedioate + ATP + CoA in the generic compartment 1. mnxr96667 (EC 6.2.1.14), encoded by bioW;MJ1297.
- (4R,5S)-dethiobiotin + 3 H(+) + ADP + phosphate ⇌ (7R,8S)-7,8-diammoniononanoate + CO2 + ATP in the generic compartment 1. mnxr97180 (EC 6.3.3.3), encoded by bioD;MJ1299.